One subsystem of iECSP_1301 (pascalaldo/bigg_models_data), a genome-scale metabolic model of an organism or community that the file does not name: 52 reactions and 14 genes.

- Butanoyl-CoA + FAD <=> FADH2 + Crotonoyl-CoA in the cytosol. acyl-CoA dehydrogenase (butanoyl-CoA) (EC 1.3.3.6, 1.3.8.1, 1.3.8.7), encoded by ECSP_0253.
- (S)-3-Hydroxybutanoyl-CoA <=> H2O + Crotonoyl-CoA in the cytosol. 3-hydroxyacyl-CoA dehydratase (3-hydroxybutanoyl-CoA) (EC 4.2.1.150, 4.2.1.17, 4.2.1.55), encoded by ECSP_4899 or ECSP_3215.
- FAD + Hexanoyl-CoA (n-C6:0CoA) <=> trans-Hex-2-enoyl-CoA + FADH2 in the cytosol. acyl-CoA dehydrogenase (hexanoyl-CoA) (EC 1.3.99.3), encoded by ECSP_0253.
- (S)-3-Hydroxyhexanoyl-CoA <=> trans-Hex-2-enoyl-CoA + H2O in the cytosol. 3-hydroxyacyl-CoA dehydratase (3-hydroxyhexanoyl-CoA) (EC 4.2.1.17, 4.2.1.74), encoded by ECSP_4899 or ECSP_3215.
- FAD + Octanoyl-CoA (n-C8:0CoA) <=> trans-Oct-2-enoyl-CoA + FADH2 in the cytosol. acyl-CoA dehydrogenase (octanoyl-CoA) (EC 1.3.3.6, 1.3.8.7, 1.3.8.8), encoded by ECSP_0253.
- (S)-3-Hydroxyoctanoyl-CoA <=> trans-Oct-2-enoyl-CoA + H2O in the cytosol. 3-hydroxyacyl-CoA dehydratase (3-hydroxyoctanoyl-CoA) (EC 4.2.1.17, 4.2.1.74), encoded by ECSP_4899 or ECSP_3215.
- Decanoyl-CoA (n-C10:0CoA) + FAD <=> trans-Dec-2-enoyl-CoA + FADH2 in the cytosol. acyl-CoA dehydrogenase (decanoyl-CoA) (EC 1.3.99.3), encoded by ECSP_0253.
- (S)-3-Hydroxydecanoyl-CoA <=> trans-Dec-2-enoyl-CoA + H2O in the cytosol. 3-hydroxyacyl-CoA dehydratase (3-hydroxydecanoyl-CoA) (EC 4.2.1.17, 4.2.1.74), encoded by ECSP_4899 or ECSP_3215.
- Dodecanoyl-CoA (n-C12:0CoA) + FAD <=> trans-Dodec-2-enoyl-CoA + FADH2 in the cytosol. acyl-CoA dehydrogenase (dodecanoyl-CoA) (EC 1.3.3.6, 1.3.8.7, 1.3.8.8), encoded by ECSP_0253.
- (S)-3-Hydroxydodecanoyl-CoA <=> trans-Dodec-2-enoyl-CoA + H2O in the cytosol. 3-hydroxyacyl-CoA dehydratase (3-hydroxydodecanoyl-CoA) (EC 4.2.1.17, 4.2.1.74), encoded by ECSP_4899 or ECSP_3215.
- Tetradecanoyl-CoA (n-C14:0CoA) + FAD <=> trans-Tetradec-2-enoyl-CoA + FADH2 in the cytosol. acyl-CoA dehydrogenase (tetradecanoyl-CoA) (EC 1.3.3.6, 1.3.8.7, 1.3.8.8), encoded by ECSP_0253.
- Tetradecenoyl-CoA (n-C14:1CoA) <=> trans-Tetradec-2-enoyl-CoA in the cytosol. 3-cis-2-trans-enoyl-CoA isomerase (EC 5.3.3.8), encoded by ECSP_4899.
- (S)-3-Hydroxytetradecanoyl-CoA <=> H2O + trans-Tetradec-2-enoyl-CoA in the cytosol. 3-hydroxyacyl-CoA dehydratase (3-hydroxytetradecanoyl-CoA) (EC 4.2.1.17, 4.2.1.74), encoded by ECSP_4899 or ECSP_3215.
- Stearoyl-CoA (n-C18:0CoA) + FAD <=> trans-Octadec-2-enoyl-CoA + FADH2 in the cytosol. acyl-CoA dehydrogenase (octadecanoyl-CoA), encoded by ECSP_0253.
- Octadecenoyl-CoA (n-C18:1CoA) <=> trans-Octadec-2-enoyl-CoA in the cytosol. 3-cis-2-trans-enoyl-CoA isomerase (EC 5.3.3.8), encoded by ECSP_4899.
- (S)-3-Hydroxyoctadecanoyl-CoA <=> H2O + trans-Octadec-2-enoyl-CoA in the cytosol. 3-hydroxyacyl-CoA dehydratase (3-hydroxyoctadecanoyl-CoA) (EC 4.2.1.134, 4.2.1.17), encoded by ECSP_4899 or ECSP_3215.
- Hexadecenoyl-CoA (n-C16:1CoA) <=> trans-Hexadec-2-enoyl-CoA in the cytosol. 3-cis-2-trans-enoyl-CoA isomerase (EC 5.3.3.8), encoded by ECSP_4899.
- FAD + Palmitoyl-CoA (n-C16:0CoA) <=> FADH2 + trans-Hexadec-2-enoyl-CoA in the cytosol. acyl-CoA dehydrogenase (hexadecanoyl-CoA) (EC 1.3.3.6, 1.3.8.7, 1.3.8.8), encoded by ECSP_0253.
- (S)-3-Hydroxyhexadecanoyl-CoA <=> trans-Hexadec-2-enoyl-CoA + H2O in the cytosol. 3-hydroxyacyl-CoA dehydratase (3-hydroxyhexadecanoyl-CoA) (EC 4.2.1.17, 4.2.1.74), encoded by ECSP_4899 or ECSP_3215.
- Octadecenoyl-CoA (n-C18:1CoA) => trans-Octadec-2-enoyl-CoA in the cytosol. Octadecenoyl coa cis trans isomerization, encoded by ECSP_4899.
- Hexadecenoyl-CoA (n-C16:1CoA) => trans-Hexadec-2-enoyl-CoA in the cytosol. hexadecenoyl coa cis trans isomerization, encoded by ECSP_4899.
- Tetradecenoyl-CoA (n-C14:1CoA) => trans-Tetradec-2-enoyl-CoA in the cytosol. tetradecenoyl coa cis trans isomerization, encoded by ECSP_4899.
- 2 Acetyl-CoA <=> CoA + Acetoacetyl-CoA in the cytosol. acetyl-CoA C-acetyltransferase (EC 2.3.1.9), encoded by ECSP_3216 or ECSP_4898.
- H+ + Acetoacetyl-CoA + NADH <=> (S)-3-Hydroxybutanoyl-CoA + NAD+ in the cytosol. 3-hydroxyacyl-CoA dehydrogenase (acetoacetyl-CoA) (EC 1.1.1.35), encoded by ECSP_4899 or ECSP_3215.
- (S)-3-Hydroxybutanoyl-CoA + NAD+ => NADH + H+ + Acetoacetyl-CoA in the cytosol. 3 hydroxyacyl CoA dehydrogenase acetoacetyl CoA (EC 1.1.1.35), encoded by ECSP_4899 or ECSP_3215.
- Acetyl-CoA + Butanoyl-CoA <=> 3-Oxohexanoyl-CoA + CoA in the cytosol. acetyl-CoA C-acyltransferase (butanoyl-CoA) (r) (EC 2.3.1.16, 2.3.1.9), encoded by ECSP_3216 or ECSP_4898.
- 3-Oxohexanoyl-CoA + NADH + H+ <=> (S)-3-Hydroxyhexanoyl-CoA + NAD+ in the cytosol. 3-hydroxyacyl-CoA dehydrogenase (3-oxohexanoyl-CoA) (EC 1.1.1.211, 1.1.1.35), encoded by ECSP_4899 or ECSP_3215.
- (S)-3-Hydroxyhexanoyl-CoA + NAD+ => 3-Oxohexanoyl-CoA + H+ + NADH in the cytosol. 3 hydroxyacyl CoA dehydrogenase 3 oxohexanoyl CoA (EC 1.1.1.211, 1.1.1.35), encoded by ECSP_4899 or ECSP_3215.
- Acetyl-CoA + Hexanoyl-CoA (n-C6:0CoA) <=> 3-Oxooctanoyl-CoA + CoA in the cytosol. acetyl-CoA C-acyltransferase (hexanoyl-CoA) (r) (EC 2.3.1.9), encoded by ECSP_3216 or ECSP_4898.
- 3-Oxooctanoyl-CoA + H+ + NADH <=> (S)-3-Hydroxyoctanoyl-CoA + NAD+ in the cytosol. 3-hydroxyacyl-CoA dehydrogenase (3-oxooctanoyl-CoA) (EC 1.1.1.211, 1.1.1.35), encoded by ECSP_4899 or ECSP_3215.
- (S)-3-Hydroxyoctanoyl-CoA + NAD+ => 3-Oxooctanoyl-CoA + NADH + H+ in the cytosol. 3 hydroxyacyl CoA dehydrogenase 3 oxooctanoyl CoA (EC 1.1.1.211, 1.1.1.35), encoded by ECSP_3215 or ECSP_4899.
- Acetyl-CoA + Octanoyl-CoA (n-C8:0CoA) <=> 3-Oxodecanoyl-CoA + CoA in the cytosol. acetyl-CoA C-acyltransferase (octanoyl-CoA) (r) (EC 2.3.1.16, 2.3.1.9), encoded by ECSP_3216 or ECSP_4898.
- 3-Oxodecanoyl-CoA + H+ + NADH <=> NAD+ + (S)-3-Hydroxydecanoyl-CoA in the cytosol. 3-hydroxyacyl-CoA dehydrogenase (3-oxodecanoyl-CoA) (EC 1.1.1.211, 1.1.1.35), encoded by ECSP_4899 or ECSP_3215.
- NAD+ + (S)-3-Hydroxydecanoyl-CoA => 3-Oxodecanoyl-CoA + H+ + NADH in the cytosol. 3 hydroxyacyl CoA dehydrogenase 3 oxodecanoyl CoA (EC 1.1.1.211, 1.1.1.35), encoded by ECSP_4899 or ECSP_3215.
- Decanoyl-CoA (n-C10:0CoA) + Acetyl-CoA <=> CoA + 3-Oxododecanoyl-CoA in the cytosol. acetyl-CoA C-acyltransferase (decanoyl-CoA) (r) (EC 2.3.1.9), encoded by ECSP_3216 or ECSP_4898.
- NADH + H+ + 3-Oxododecanoyl-CoA <=> (S)-3-Hydroxydodecanoyl-CoA + NAD+ in the cytosol. 3-hydroxyacyl-CoA dehydrogenase (3-oxododecanoyl-CoA) (EC 1.1.1.211, 1.1.1.35), encoded by ECSP_4899 or ECSP_3215.
- NAD+ + (S)-3-Hydroxydodecanoyl-CoA => NADH + H+ + 3-Oxododecanoyl-CoA in the cytosol. 3 hydroxyacyl CoA dehydrogenase 3 oxododecanoyl CoA (EC 1.1.1.211, 1.1.1.35), encoded by ECSP_4899 or ECSP_3215.
- Dodecanoyl-CoA (n-C12:0CoA) + Acetyl-CoA <=> CoA + 3-Oxotetradecanoyl-CoA in the cytosol. acetyl-CoA C-acyltransferase (dodecanoyl-CoA) (r) (EC 2.3.1.16, 2.3.1.9), encoded by ECSP_3216 or ECSP_4898.
- 3-Oxotetradecanoyl-CoA + H+ + NADH <=> (S)-3-Hydroxytetradecanoyl-CoA + NAD+ in the cytosol. 3-hydroxyacyl-CoA dehydrogenase (3-oxotetradecanoyl-CoA) (EC 1.1.1.211, 1.1.1.35), encoded by ECSP_4899 or ECSP_3215.
- (S)-3-Hydroxytetradecanoyl-CoA + NAD+ => 3-Oxotetradecanoyl-CoA + NADH + H+ in the cytosol. 3 hydroxyacyl CoA dehydrogenase 3 oxotetradecanoyl CoA (EC 1.1.1.211, 1.1.1.35), encoded by ECSP_4899 or ECSP_3215.
- Acetyl-CoA + Tetradecanoyl-CoA (n-C14:0CoA) <=> CoA + 3-Oxohexadecanoyl-CoA in the cytosol. acetyl-CoA C-acyltransferase (tetradecanoyl-CoA) (r) (EC 2.3.1.155, 2.3.1.16, 2.3.1.9), encoded by ECSP_3216 or ECSP_4898.
- H+ + NADH + 3-Oxohexadecanoyl-CoA <=> NAD+ + (S)-3-Hydroxyhexadecanoyl-CoA in the cytosol. 3-hydroxyacyl-CoA dehydrogenase (3-oxohexadecanoyl-CoA) (EC 1.1.1.211, 1.1.1.35), encoded by ECSP_4899 or ECSP_3215.
- NAD+ + (S)-3-Hydroxyhexadecanoyl-CoA => H+ + NADH + 3-Oxohexadecanoyl-CoA in the cytosol. 3 hydroxyacyl CoA dehydrogenase 3 oxohexadecanoyl CoA (EC 1.1.1.211, 1.1.1.35), encoded by ECSP_4899 or ECSP_3215.
- CoA + 3-Oxooctadecanoyl-CoA <=> Acetyl-CoA + Palmitoyl-CoA (n-C16:0CoA) in the cytosol. acetyl-CoA acyltransferase (hexadecanoyl-CoA), (r), encoded by ECSP_3216 or ECSP_4898.
- ATP + Acetyl-CoA + Bicarbonate => ADP + Malonyl-CoA + H+ + Phosphate in the cytosol. acetyl-CoA carboxylase (EC 6.4.1.2), encoded by ECSP_0184 and ECSP_3191 and ECSP_4224 and ECSP_4225.
- acyl carrier protein + Malonyl-CoA <=> Malonyl-[acyl-carrier protein] + CoA in the cytosol. Malonyl-CoA-ACP transacylase (EC 2.3.1.-, 2.3.1.0, 2.3.1.39), encoded by ECSP_1395 and ECSP_1393.
- Malonyl-[acyl-carrier protein] + H+ + Acetyl-ACP => acyl carrier protein + CO2 + Acetoacetyl-ACP in the cytosol. beta-ketoacyl-ACP synthase (EC 2.3.1.-, 2.3.1.179, 2.3.1.180), encoded by ECSP_3198 or ECSP_1396.
- acyl carrier protein + Acetyl-CoA <=> CoA + Acetyl-ACP in the cytosol. Acetyl-CoA ACP transacylase (EC 2.3.1.-, 2.3.1.179, 2.3.1.180), encoded by ECSP_1395 and ECSP_1392.
- Malonyl-[acyl-carrier protein] + H+ + Acetyl-CoA => CoA + Acetoacetyl-ACP + CO2 in the cytosol. beta-ketoacyl-ACP synthase (2) (EC 2.3.1.180), encoded by ECSP_1392.
- Malonyl-[acyl-carrier protein] + H+ => CO2 + Acetyl-ACP in the cytosol. Malonyl-ACP decarboxylase (EC 2.3.1, 4.1.1.87), encoded by ECSP_3198.
- NADH + H+ + 3-Oxooctadecanoyl-CoA <=> (S)-3-Hydroxyoctadecanoyl-CoA + NAD+ in the cytosol. 3-hydroxyacyl-CoA dehydrogenase (3-oxooctadecanoyl-CoA), peroxisomal (EC 1.1.1.35), encoded by ECSP_4899 or ECSP_3215.
- (S)-3-Hydroxyoctadecanoyl-CoA + NAD+ => NADH + H+ + 3-Oxooctadecanoyl-CoA in the cytosol. 3 hydroxyacyl CoA dehydrogenase 3 oxooctadecanoyl CoA (EC 1.1.1.35), encoded by ECSP_4899 or ECSP_3215.

Genes: ECSP_3216, ECSP_4898, ECSP_0184, ECSP_3191, ECSP_4224, ECSP_4225, ECSP_0253, ECSP_1395, ECSP_1392, ECSP_4899, ECSP_3215, ECSP_3198, ECSP_1396, ECSP_1393

Subsystem: Membrane Lipid Metabolism